Cardiolipin Biosynthesis CL(18:1(9Z)/20:3(11Z,14Z,17Z)/16:0/20:3(11Z,14Z,17Z)) (PW217054)

Organism: Homo sapiens
Category: Metabolic

Summary
Cardiolipin (CL) is an important component of the inner mitochondrial membrane where it constitutes about 20% of the total lipid composition. It is essential for the optimal function of numerous enzymes that are involved in mitochondrial energy metabolism (Wikipedia). Cardiolipin biosynthesis occurs mainly in the mitochondria, but there also exists an alternative synthesis route for CDP-diacylglycerol that takes place in the endoplasmic reticulum. This second route may supplement this pathway. All membrane-localized enzymes are coloured dark green in the image. First, dihydroxyacetone phosphate (or glycerone phosphate) from glycolysis is used by the cytosolic enzyme glycerol-3-phosphate dehydrogenase [NAD(+)] to synthesize sn-glycerol 3-phosphate. Second, the mitochondrial outer membrane enzyme glycerol-3-phosphate acyltransferase esterifies an acyl-group to the sn-1 position of sn-glycerol 3-phosphate to form 1-acyl-sn-glycerol 3-phosphate (lysophosphatidic acid or LPA). Third, the enzyme 1-acyl-sn-glycerol-3-phosphate acyltransferase converts LPA into phosphatidic acid (PA or 1,2-diacyl-sn-glycerol 3-phosphate) by esterifying an acyl-group to the sn-2 position of the glycerol backbone. PA is then transferred to the inner mitochondrial membrane to continue cardiolipin synthesis. Fourth, magnesium-dependent phosphatidate cytidylyltransferase catalyzes the conversion of PA into CDP-diacylglycerol. Fifth, CDP-diacylglycerol--glycerol-3-phosphate 3-phosphatidyltransferase synthesizes phosphatidylglycerophosphate (PGP). Sixth, phosphatidylglycerophosphatase and protein-tyrosine phosphatase dephosphorylates PGP to form phosphatidylglycerol (PG). Last, cardiolipin synthase catalyzes the synthesis of cardiolipin by transferring a phosphatidyl group from a second CDP-diacylglycerol to PG. It requires a divalent metal cation cofactor.

Proteins
Glycerol-3-phosphate dehydrogenase [NAD(+)], cytoplasmic (GPD1, P21695); 1-Acyl-sn-glycerol-3-phosphate acyltransferase epsilon (AGPAT5, Q9NUQ2); Phosphatidate cytidylyltransferase 2 (CDS2, O95674); CDP-diacylglycerol--glycerol-3-phosphate 3-phosphatidyltransferase, mitochondrial (PGS1, Q32NB8); Phosphatidylglycerophosphatase and protein-tyrosine phosphatase 1 (PTPMT1, Q8WUK0); Cardiolipin synthase (CRLS1, Q9UJA2); Glycerol-3-phosphate acyltransferase

Genes in the diagram
GPAM

Metabolites
Coenzyme A; Cytidine monophosphate; Cytidine triphosphate; Dihydroxyacetone phosphate; Eicosatrienoyl-CoA; Glycerol 3-phosphate; Hydrogen Ion; LysoPA(18:1(9Z)/0:0); NAD; NADH; Oleoyl-CoA; PG(16:0/16:0); Phosphate; Pyrophosphate; Water

Reactions among these elements
1. Dihydroxyacetone phosphate + NADH => Glycerol 3-phosphate + NAD; enzyme: Glycerol-3-phosphate dehydrogenase [NAD(+)], cytoplasmic (GPD1)
2. Oleoyl-CoA + Glycerol 3-phosphate => Coenzyme A + LysoPA(18:1(9Z)/0:0); enzyme: Glycerol-3-phosphate acyltransferase (GPAM), glycerol-3-phosphate acyltransferase

References
PMID 16678169, PMID 21173190, PMID 22409430, PMID 16460752